# Aminoacyl-tRNA biosynthesis - Bacillus sp. RZ2MS9
KEGG pathway bacr00970
Organism: Bacillus sp. RZ2MS9 (Prokaryotes > Bacteria > Bacilli > Bacillus)
The steps and any description are KEGG's general ones. This genome's genes are matched to them by orthology.
Only part of this genome's gene assignments is listed here.
Class: Genetic Information Processing > Translation

[Reactions]
* L-Tyrosine => L-Tyrosyl-tRNA(Tyr). ATP + L-Tyrosine + tRNA(Tyr) <=> AMP + Diphosphate + L-Tyrosyl-tRNA(Tyr) (R02918, EC 6.1.1.1). Catalysed by tyrosyl-tRNA synthetase: tyrS (BHV55_23275), tyrS (BHV55_25330).
* L-Arginine => L-Arginyl-tRNA(Arg). ATP + L-Arginine + tRNA(Arg) <=> AMP + Diphosphate + L-Arginyl-tRNA(Arg) (R03646, EC 6.1.1.19). Catalysed by arginyl-tRNA synthetase: argS (BHV55_10935), argS (BHV55_26715).
* L-Aspartate => L-Aspartyl-tRNA(Asn). ATP + L-Aspartate + tRNA(Asn) <=> AMP + Diphosphate + L-Aspartyl-tRNA(Asn) (R03647, EC 6.1.1.23). Catalysed by nondiscriminating aspartyl-tRNA synthetase: aspS (BHV55_10975).
* L-Asparagine => L-Asparaginyl-tRNA(Asn). ATP + L-Asparagine + tRNA(Asn) <=> AMP + Diphosphate + L-Asparaginyl-tRNA(Asn) (R03648, EC 6.1.1.22). Catalysed by asparaginyl-tRNA synthetase: asnS (BHV55_22770).
* L-Asparaginyl-tRNA(Asn) => L-Aspartyl-tRNA(Asn). L-Asparaginyl-tRNA(Asn) + L-Glutamate + Orthophosphate + ADP <=> L-Aspartyl-tRNA(Asn) + L-Glutamine + ATP + H2O (R04212, EC 6.3.5.6). Catalysed by aspartyl-tRNA(Asn)/glutamyl-tRNA(Gln) amidotransferase subunit B: gatB (BHV55_01860); aspartyl-tRNA(Asn)/glutamyl-tRNA(Gln) amidotransferase subunit C: gatC (BHV55_01850).
* L-Glutamate => L-Glutamyl-tRNA(Gln). ATP + L-Glutamate + tRNA(Gln) <=> AMP + Diphosphate + L-Glutamyl-tRNA(Gln) (R03651, EC 6.1.1.24). Catalysed by nondiscriminating glutamyl-tRNA synthetase: gltX (BHV55_00555).
* Glutaminyl-tRNA => L-Glutamyl-tRNA(Gln). Glutaminyl-tRNA + L-Glutamate + Orthophosphate + ADP <=> L-Glutamyl-tRNA(Gln) + L-Glutamine + ATP + H2O (R03905, EC 6.3.5.7). Catalysed by aspartyl-tRNA(Asn)/glutamyl-tRNA(Gln) amidotransferase subunit B: gatB; aspartyl-tRNA(Asn)/glutamyl-tRNA(Gln) amidotransferase subunit C: gatC.
* Glycine => Glycyl-tRNA(Gly). ATP + Glycine + tRNA(Gly) <=> AMP + Diphosphate + Glycyl-tRNA(Gly) (R03654, EC 6.1.1.14). Catalysed by glycyl-tRNA synthetase: glyS (BHV55_24545).
* L-Leucine => L-Leucyl-tRNA. ATP + L-Leucine + tRNA(Leu) <=> AMP + Diphosphate + L-Leucyl-tRNA (R03657, EC 6.1.1.4). Catalysed by leucyl-tRNA synthetase: leuS (BHV55_23665).
* L-Lysine => L-Lysyl-tRNA. ATP + L-Lysine + tRNA(Lys) <=> AMP + Diphosphate + L-Lysyl-tRNA (R03658, EC 6.1.1.6). Catalysed by lysyl-tRNA synthetase, class II: lysS (BHV55_00430).
* L-Phenylalanine => L-Phenylalanyl-tRNA(Phe). ATP + L-Phenylalanine + tRNA(Phe) <=> AMP + Diphosphate + L-Phenylalanyl-tRNA(Phe) (R03660, EC 6.1.1.20). Catalysed by phenylalanyl-tRNA synthetase beta chain: pheT (BHV55_22775).
* L-Proline => L-Prolyl-tRNA(Pro). ATP + L-Proline + tRNA(Pro) <=> AMP + Diphosphate + L-Prolyl-tRNA(Pro) (R03661, EC 6.1.1.15). Catalysed by prolyl-tRNA synthetase: proS (BHV55_02375), proS (BHV55_19135).
* L-Serine => L-Seryl-tRNA(Ser). ATP + L-Serine + tRNA(Ser) <=> AMP + Diphosphate + L-Seryl-tRNA(Ser) (R03662, EC 6.1.1.11). Catalysed by seryl-tRNA synthetase: serS (BHV55_00085).
* L-Aspartate => L-Aspartyl-tRNA(Asp). tRNA(Asp) + L-Aspartate + ATP <=> L-Aspartyl-tRNA(Asp) + Diphosphate + AMP (R05577, EC 6.1.1.12, 6.1.1.23). Catalysed by aspartyl-tRNA synthetase: aspS (BHV55_22060); nondiscriminating aspartyl-tRNA synthetase: aspS.
* L-Glutamate => L-Glutamyl-tRNA(Glu). tRNA(Glu) + L-Glutamate + ATP <=> L-Glutamyl-tRNA(Glu) + Diphosphate + AMP (R05578, EC 6.1.1.24). Catalysed by nondiscriminating glutamyl-tRNA synthetase: gltX.
* L-Serine => L-Seryl-tRNA(Sec). ATP + L-Serine + tRNA(Sec) <=> AMP + Diphosphate + L-Seryl-tRNA(Sec) (R08218, EC 6.1.1.11). Catalysed by seryl-tRNA synthetase: serS.
